Urea cycle in Bifidobacterium pullorum DSM 20433
Subsystem of AGORA2 Bifidobacterium pullorum DSM 20433, a genome-scale metabolic model of Bifidobacterium pullorum DSM 20433, version 2.01. It holds 5 reactions and 3 genes.

1. N-acetylglutamate synthase (ACGS), EC 2.3.1.1
   Acetyl-CoA + L-glutamate => N-acetyl-L-glutamate(2-) + CoA + H+  (cytosol)
   Genes: OU11_RS00320

2. N-acetyl-g-glutamyl-phosphate reductase (AGPR), EC 1.2.1.38
   2-acetamido-5-oxopentanoate + NADP+ + phosphate <=> N-acetyl-L-gamma-glutamyl phosphate(3-) + H+ + NADPH  (cytosol)
   Genes: OU11_RS00325

3. L-Glutamate 5-Semialdehyde Dehydratase (Spontaneous) (G5SADs)
   L-Glutamate 5-semialdehyde => 1-Pyrroline-5-carboxylate + H2O + H+  (cytosol)

4. ornithine carbamoyltransferase (OCBT), EC 2.1.3.3
   Carbamoyl phosphate + Ornithine <=> L-citrulline + H+ + phosphate  (cytosol)
   Genes: OU11_RS00305

5. Ornithine Decarboxylase (ORNDC), EC 4.1.1.17
   H+ + Ornithine => CO2 + Putrescine  (cytosol)